crotonyl-CoA/ethylmalonyl-CoA/hydroxybutyryl-CoA cycle (engineered) in an organism or community that the file does not name
Subsystem of output (mishakula-group/BioEMMA_article), a genome-scale metabolic model of an organism or community that the file does not name. It holds 7 reactions and 3 genes.

1. acetyl-CoA:glyoxylate C-acetyltransferase (thioester-hydrolysing, carboxymethyl-forming), EC 2.3.3.9
   H2O + Glyoxalate + Acetyl-CoA => H+ + CoA + L-Malate  (cytosol)
   Genes: BJKHBEAE_01696 or BJKHBEAE_02433

2. (R)-Methylmalonyl-CoA CoA-carbonylmutase, EC 5.4.99.2
   L-methylmalonyl-CoA <=> Succinyl-CoA  (cytosol)
   Genes: BJKHBEAE_02378

3. acyl-CoA oxidase (octadecanoyl-CoA), peroxisomal, EC 1.3.3.6
   H+ + O2 + strcoa => H2O2 + (2E)-Octadecenoyl-CoA  (cytosol)

4. acyl-CoA oxidase (hexadecanoyl-CoA), peroxisomal, EC 1.3.3.6
   O2 + Palmitoyl-CoA => H2O2 + (2E)-Hexadecenoyl-CoA  (cytosol)

5. acyl-CoA oxidase, EC 1.3.3.6
   O2 + Myristoyl-CoA => H2O2 + (2E)-Tetradecenoyl-CoA  (cytosol)

6. acyl-CoA oxidase (dodecanoyl-CoA), peroxisomal, EC 1.3.3.6
   O2 + Lauroyl-CoA => H2O2 + (2E)-Dodecenoyl-CoA  (cytosol)

7. acyl-CoA oxidase (decanoyl-CoA), peroxisomal, EC 1.3.3.6
   O2 + Decanoyl-CoA => H2O2 + (2E)-Decenoyl-CoA  (cytosol)

Genes: BJKHBEAE_01696, BJKHBEAE_02433, BJKHBEAE_02378